Pentose Phosphate Pathway in an organism or community that the file does not name
Subsystem of Model Exported from COBRA Toolbox (beggi9/ElAA4), a genome-scale metabolic model of an organism or community that the file does not name. It holds 5 reactions and 7 genes.

1. Ribose-5-phosphate isomerase, EC 5.3.1.6
   Alpha-D-Ribose 5-phosphate <=> D-Ribulose 5-phosphate  (cytoplasm)
   Genes: COBRAProtein1162 [BUE86_RS18580] or COBRAProtein233 [BUE86_RS12725]
   MetaNetX MNXR104084

2. Ribulose 5-phosphate 3-epimerase, EC 5.1.3.1
   D-Ribulose 5-phosphate <=> D-Xylulose 5-phosphate  (cytoplasm)
   Genes: COBRAProtein1161 [BUE86_RS16270]
   Rhea 13677, 13680; KEGG R01529; MetaNetX MNXR104083

3. Transketolase, EC 2.2.1.1
   D-Xylulose 5-phosphate + Alpha-D-Ribose 5-phosphate <=> Glyceraldehyde 3-phosphate + Sedoheptulose 7-phosphate  (cytoplasm)
   Genes: COBRAProtein1248 [BUE86_RS18540] or COBRAProtein1249 [BUE86_RS20765]
   MetaNetX MNXR104868

4. Transaldolase, EC 2.2.1.2
   Glyceraldehyde 3-phosphate + Sedoheptulose 7-phosphate <=> D-Fructose 6-phosphate + D-Erythrose 4-phosphate  (cytoplasm)
   Genes: COBRAProtein1221 [BUE86_RS11125] or COBRAProtein1222 [BUE86_RS20770]
   Rhea 17056, 17055; KEGG R01827; MetaNetX MNXR104715

5. Transketolase, EC 2.2.1.1
   D-Xylulose 5-phosphate + D-Erythrose 4-phosphate <=> D-Fructose 6-phosphate + Glyceraldehyde 3-phosphate  (cytoplasm)
   Genes: COBRAProtein1248 [BUE86_RS18540] or COBRAProtein1249 [BUE86_RS20765]
   Rhea 27627, 27628; KEGG R01830; MetaNetX MNXR104869